Organism: Bos taurus
Category: Metabolic
Propagated by homology from PW038299

## Description
A triglyceride (TG, triacylglycerol, TAG, or triacylglyceride) is an ester derived from glycerol and three fatty acids. Triglycerides are the main constituents of body fat in humans and other animals, as well as vegetable fat. They are also present in the blood to enable the bidirectional transference of adipose fat and blood glucose from the liver, and are a major component of human skin oils (Wikipedia). De novo biosynthesis of triglycerides is also known as the phosphatidic acid pathway, and it is mainly associated with the liver and adipose tissue. All membrane-localized enzymes are coloured dark green in the image. First, dihydroxyacetone phosphate (or glycerone phosphate) from glycolysis is used by the cytosolic enzyme glycerol-3-phosphate dehydrogenase [NAD(+)] to synthesize sn-glycerol 3-phosphate. Second, the mitochondrial outer membrane enzyme glycerol-3-phosphate acyltransferase esterifies an acyl-group to the sn-1 position of sn-glycerol 3-phosphate to form 1-acyl-sn-glycerol 3-phosphate (lysophosphatidic acid or LPA). The next three steps are localized to the endoplasmic reticulum membrane. The enzyme 1-acyl-sn-glycerol-3-phosphate acyltransferase converts LPA into phosphatidic acid (1,2-diacyl-sn-glycerol 3-phosphate) by esterifying an acyl-group to the sn-2 position of the glycerol backbone. Next, magnesium-dependent phosphatidate phosphatase catalyzes the conversion of phosphatidic acid into diacylglycerol. Last, the enzyme diacylglycerol O-acyltransferase synthesizes triacylglycerol from diacylglycerol and a fatty acyl-CoA.

## Proteins
Glycerol-3-phosphate dehydrogenase [NAD(+)], cytoplasmic (GPD1, Q5EA88); Dihydroxyacetone phosphate acyltransferase (GNPAT, A4IF87); Lipin 1 (LPIN1, E1BPE8); Diacylglycerol O-acyltransferase 1 (DGAT1, Q8MK44); 1-acyl-sn-glycerol-3-phosphate acyltransferase alpha (AGPAT1, Q95JH2)

## Metabolites
Anteisotridecanoyl-CoA; Coenzyme A; DG(8:0/a-13:0/0:0); Dihydroxyacetone phosphate; Glycerol 3-phosphate; Hydrogen Ion; Isononadecanoyl-CoA; LPA(8:0/0:0); NAD; NADH; Octanoyl-CoA; PA(8:0/a-13:0); Phosphate; TG(8:0/a-13:0/i-19:0); Water

## Reactions and transport
1. NADH + Dihydroxyacetone phosphate + Hydrogen Ion => NAD + Glycerol 3-phosphate; catalyst: Glycerol-3-phosphate dehydrogenase [NAD(+)], cytoplasmic (GPD1)
2. Octanoyl-CoA + Glycerol 3-phosphate => Coenzyme A + LPA(8:0/0:0); catalyst: Dihydroxyacetone phosphate acyltransferase (GNPAT)
3. Transport: LPA(8:0/0:0) [Mitochondrial Outer Membrane] => LPA(8:0/0:0) [Endoplasmic Reticulum Membrane]
4. LPA(8:0/0:0) + Anteisotridecanoyl-CoA => Coenzyme A + PA(8:0/a-13:0); catalyst: 1-acyl-sn-glycerol-3-phosphate acyltransferase alpha (AGPAT1)
5. Water + PA(8:0/a-13:0) => DG(8:0/a-13:0/0:0) + Phosphate; catalyst: Lipin 1 (LPIN1)
6. DG(8:0/a-13:0/0:0) + Isononadecanoyl-CoA => Coenzyme A + TG(8:0/a-13:0/i-19:0); catalyst: Diacylglycerol O-acyltransferase 1 (DGAT1)

## Linked pathways
Glycolysis via Dihydroxyacetone phosphate

## References
PMID 8944226

Pathway: De Novo Triacylglycerol Biosynthesis TG(8:0/a-13:0/i-19:0) (SMP0110226, PW111269)